blankName (SysBioChalmers/Yarrowia_Multifactor): Synthesis and degradation of ketone bodies
Organism: Yarrowia lipolytica CLIB122
5 reactions and 2 genes.

- acetoacetyl-CoA + H2O + acetyl-CoA + 2.47485 prot_Q6BZW0 -> H+_p+1 + 3-hydroxy-3-methylglutaryl-CoA + coenzyme A in the cytoplasm. hydroxymethylglutaryl CoA synthase, encoded by YALI0F30481g.
- acetoacetyl-CoA [mitochondrion] + H2O [mitochondrion] + acetyl-CoA [mitochondrion] + 2.47485 prot_Q6BZW0 [cytoplasm] -> H+_p+1 [mitochondrion] + 3-hydroxy-3-methylglutaryl-CoA [mitochondrion] + coenzyme A [mitochondrion]. hydroxymethylglutaryl CoA synthase, encoded by YALI0F30481g.
- 3-hydroxy-3-methylglutaryl-CoA [mitochondrion] + 0.833323 prot_standard [cytoplasm] -> acetoacetate [mitochondrion] + acetyl-CoA [mitochondrion]. hydroxymethylglutaryl-CoA lyase, no gene assigned.
- succinyl-CoA [mitochondrion] + acetoacetate [mitochondrion] + 3.15348 prot_Q6C7A4 [cytoplasm] -> acetoacetyl-CoA [mitochondrion] + succinate [mitochondrion]. succinyl-CoA:acetoacetate CoA-transferase, encoded by YALI0E02398g.
- acetoacetyl-CoA [mitochondrion] + succinate [mitochondrion] + 1.86904 prot_Q6C7A4 [cytoplasm] -> succinyl-CoA [mitochondrion] + acetoacetate [mitochondrion]. succinyl-CoA:acetoacetate CoA-transferase (reversible), encoded by YALI0E02398g.